Glycolysis/gluconeogenesis in Enterococcus faecium TX1330
Subsystem of AGORA 1.03 Enterococcus faecium TX1330, a genome-scale metabolic model of Enterococcus faecium TX1330. It holds 29 reactions and 37 genes.

- Water + Salicin 6-phosphate => 2-(Hydroxymethyl)phenol + D-Glucose 6-phosphate in the cytosol. 6-phospho-beta-glucosidase (EC 3.2.1.86), encoded by 525279.3.peg.2014 or (525279.3.peg.673 and 525279.3.peg.674) or 525279.3.peg.956.
- D-Glucose 6-phosphate <=> beta-D-glucose 6-phosphate in the cytosol. alpha-D-Glucose 6-phosphate ketol-isomerase (EC 5.1.3.15, 5.3.1.9), encoded by 525279.3.peg.561.
- beta-D-glucose 6-phosphate <=> D-Fructose 6-phosphate in the cytosol. beta-D-Glucose 6-phosphate ketol-isomerase (EC 5.3.1.9), encoded by 525279.3.peg.561.
- ATP + D-Fructose 6-phosphate => ADP + D-Fructose 1,6-bisphosphate + proton in the cytosol. Phosphofructokinase (EC 2.7.1.11), encoded by 525279.3.peg.2491.
- D-Fructose 1,6-bisphosphate <=> Dihydroxyacetone phosphate + Glyceraldehyde 3-phosphate in the cytosol. Fructose-Bisphosphate Aldolase (EC 4.1.2.13), encoded by 525279.3.peg.1345 or 525279.3.peg.2284.
- Dihydroxyacetone phosphate <=> Glyceraldehyde 3-phosphate in the cytosol. Triose-Phosphate Isomerase (EC 5.3.1.1), encoded by 525279.3.peg.753.
- Glyceraldehyde 3-phosphate + Nicotinamide adenine dinucleotide + hydrogenphosphate <=> 3-Phospho-D-glyceroyl phosphate + proton + Nicotinamide adenine dinucleotide - reduced in the cytosol. Glyceraldehyde-3-Phosphate Dehydrogenase (EC 1.2.1.12, 1.2.1.59), encoded by 525279.3.peg.755 or 525279.3.peg.83.
- 3-Phospho-D-glycerate + ATP <=> 3-Phospho-D-glyceroyl phosphate + ADP in the cytosol. Phosphoglycerate Kinase (EC 2.7.2.3), encoded by 525279.3.peg.754.
- D-Fructose 1,6-bisphosphate + Water => D-Fructose 6-phosphate + hydrogenphosphate in the cytosol. Fructose-Bisphosphatase (EC 3.1.3.11), encoded by 525279.3.peg.784.
- D-Glucose 6-phosphate <=> D-Fructose 6-phosphate in the cytosol. Glucose-6-Phosphate Isomerase (EC 5.3.1.9), encoded by 525279.3.peg.561.
- beta D-Glucose 1-phosphate <=> beta-D-glucose 6-phosphate in the cytosol. phosphoglucomutase, encoded by 525279.3.peg.1400 or 525279.3.peg.1777.
- D-Glucose 1-phosphate <=> D-Glucose 6-phosphate in the cytosol. Phosphoglucomutase (EC 5.4.2.2, 5.4.2.5, 5.4.2.8), encoded by 525279.3.peg.671.
- Water + Salicin 6-phosphate => 2-(Hydroxymethyl)phenol + beta-D-glucose 6-phosphate in the cytosol. Salicin 6 phosphate glucohydrolase, encoded by 525279.3.peg.2014 or (525279.3.peg.673 and 525279.3.peg.674) or 525279.3.peg.956.
- Arbutin 6-phosphate + Water => D-Glucose 6-phosphate + Hydroquinone in the cytosol. Arbutin 6-phosphate glucohydrolase (EC 3.2.1.86), encoded by 525279.3.peg.2014 or (525279.3.peg.673 and 525279.3.peg.674) or 525279.3.peg.956.
- Arbutin 6-phosphate + Water => beta-D-glucose 6-phosphate + Hydroquinone in the cytosol. Arbutin 6-phosphate glucohydrolase, encoded by 525279.3.peg.2014 or (525279.3.peg.673 and 525279.3.peg.674) or 525279.3.peg.956.
- ethanol + Nicotinamide adenine dinucleotide <=> acetaldehyde + proton + Nicotinamide adenine dinucleotide - reduced in the cytosol. alcohol dehydrogenase (ethanol) (EC 1.1.1.1, 1.1.1.71), encoded by 525279.3.peg.1230 or 525279.3.peg.842.
- 6-Phospho-beta-D-glucosyl-(1,4)-D-glucose + Water => D-Glucose 6-phosphate + D-glucose in the cytosol. 6-phospho-beta-glucosidase, encoded by 525279.3.peg.2014 or (525279.3.peg.673 and 525279.3.peg.674) or 525279.3.peg.956.
- beta D-glucose <=> D-glucose in the cytosol. aldose 1-epimerase (glucose), reversible, encoded by 525279.3.peg.1067 or 525279.3.peg.1399 or 525279.3.peg.1433 or 525279.3.peg.1778.
- ATP + D-glucose => ADP + D-Glucose 6-phosphate + proton in the cytosol. Hexokinase (D-Glucose:ATP) (EC 2.7.1.1, 2.7.1.2), encoded by 525279.3.peg.497.
- D-Glycerate 2-phosphate <=> Water + Phosphoenolpyruvate in the cytosol. Enolase (EC 4.2.1.11), encoded by 525279.3.peg.752.
- ADP + proton + Phosphoenolpyruvate => ATP + pyruvate in the cytosol. Pyruvate Kinase (EC 2.7.1.40), encoded by 525279.3.peg.2492.
- (S)-lactate + Nicotinamide adenine dinucleotide <=> proton + Nicotinamide adenine dinucleotide - reduced + pyruvate in the cytosol. L-Lactate Dehydrogenase (EC 1.1.1.27), encoded by 525279.3.peg.165 or 525279.3.peg.2096.
- proton + lipoamide + pyruvate => S-Acetyldihydrolipoamide + carbon dioxide in the cytosol. pyruvate dehydrogenase (lipoamide) (EC 1.2.4.1), no gene assigned.
- S-Acetyldihydrolipoamide + Coenzyme A <=> Acetyl-CoA + dihydrolipoamide in the cytosol. pyruvate dehydrogenase (dihydrolipoamide) reversible (EC 2.3.1.12, 2.3.1.168), encoded by 525279.3.peg.12.
- dihydrolipoamide + Nicotinamide adenine dinucleotide => proton + lipoamide + Nicotinamide adenine dinucleotide - reduced in the cytosol. pyruvate dehydrogenase (dihydrolipoamide dehydrogenase), encoded by 525279.3.peg.1046 or 525279.3.peg.13.
- ATP + D-Fructose 1-phosphate => ADP + D-Fructose 1,6-bisphosphate + proton in the cytosol. fructose-1-phosphate kinase (EC 2.7.1.56), encoded by 525279.3.peg.391.
- ATP + beta D-glucose => ADP + beta-D-glucose 6-phosphate + proton in the cytosol. ATPD-glucose 6-phosphotransferase, encoded by 525279.3.peg.497.
- ATP + D-Tagatose 6-phosphate => ADP + proton + D-Tagatose 1,6-biphosphate in the cytosol. Phosphofructokinase (EC 2.7.1.11, 2.7.1.144, 2.7.1.56), encoded by (525279.3.peg.1613 and 525279.3.peg.391) or (525279.3.peg.1732 and 525279.3.peg.391) or 525279.3.peg.2491 or 525279.3.peg.391.
- D-Glycerate 2-phosphate <=> 3-Phospho-D-glycerate in the cytosol. Phosphoglycerate Mutase (EC 5.4.2.1, 5.4.2.11, 5.4.2.12), encoded by 525279.3.peg.1536 or 525279.3.peg.1790 or 525279.3.peg.351 or 525279.3.peg.881.